A KEGG organism pathway
Organism: Treponema pallidum subsp. pallidum Chicago (Prokaryotes > Bacteria > Spirochaetota > Treponema)
Derived from the reference map by orthology, which does not show that the pathway is active here.

## Reaction sequence 1 (genes listed for only part of it)
1. D-Fructose 6-phosphate => D-Glucosamine 6-phosphate. L-Glutamine + D-Fructose 6-phosphate <=> L-Glutamate + D-Glucosamine 6-phosphate (R00768, EC 2.6.1.16). Catalysed by glutamine---fructose-6-phosphate transaminase (isomerizing): glmS (TPChic_0861).
2. D-Glucosamine 6-phosphate => alpha-D-Glucosamine 1-phosphate. Reaction R02060. No gene is listed for this step.
3. alpha-D-Glucosamine 1-phosphate => N-Acetyl-alpha-D-glucosamine 1-phosphate. Reaction R05332. No gene is listed for this step.
4. N-Acetyl-alpha-D-glucosamine 1-phosphate => UDP-N-acetyl-alpha-D-glucosamine. Reaction R00416. No gene is listed for this step.
5. UDP-N-acetyl-alpha-D-glucosamine => UDP-N-acetyl-3-(1-carboxyvinyl)-D-glucosamine. Phosphoenolpyruvate + UDP-N-acetyl-alpha-D-glucosamine <=> UDP-N-acetyl-3-(1-carboxyvinyl)-D-glucosamine + Orthophosphate (R00660, EC 2.5.1.7). Catalysed by UDP-N-acetylglucosamine 1-carboxyvinyltransferase: murA (TPChic_0029).
6. UDP-N-acetyl-3-(1-carboxyvinyl)-D-glucosamine => UDP-N-acetylmuramate. UDP-N-acetylmuramate + NAD+ <=> UDP-N-acetyl-3-(1-carboxyvinyl)-D-glucosamine + NADH + H+ (R03191, EC 1.3.1.98). Catalysed by UDP-N-acetylmuramate dehydrogenase: TPChic_0090. Alternatively: UDP-N-acetylmuramate + NADP+ <=> UDP-N-acetyl-3-(1-carboxyvinyl)-D-glucosamine + NADPH + H+ (R03192, EC 1.3.1.98). Catalysed by UDP-N-acetylmuramate dehydrogenase: TPChic_0090.

## Reaction sequence 2 (genes listed for only part of it)
1. alpha-D-Glucose => alpha-D-Glucose 6-phosphate. ATP + alpha-D-Glucose <=> ADP + alpha-D-Glucose 6-phosphate (R01786, EC 2.7.1.1). Catalysed by hexokinase: TPChic_0505.
2. alpha-D-Glucose 6-phosphate => D-Glucose 1-phosphate. D-Glucose 1-phosphate <=> alpha-D-Glucose 6-phosphate (R00959, EC 5.4.2.2). Catalysed by phosphoglucomutase: TPChic_0642.
3. D-Glucose 1-phosphate => UDP-glucose. Reaction R00289. No gene is listed for this step.

## Further reactions
- D-Mannose => D-Mannose 6-phosphate. ATP + D-Mannose <=> ADP + D-Mannose 6-phosphate (R01326, EC 2.7.1.1). Catalysed by hexokinase: TPChic_0505.
- alpha-D-Galactose => alpha-D-Galactose 1-phosphate. ATP + alpha-D-Galactose <=> ADP + alpha-D-Galactose 1-phosphate (R01092, EC 2.7.1.6). Catalysed by galactokinase: TPChic_0418.
- alpha-D-Glucose 6-phosphate <=> D-Fructose 6-phosphate (R13199, EC 5.3.1.9). Catalysed by glucose-6-phosphate isomerase: pgi (TPChic_0475).
- D-Fructose => D-Fructose 6-phosphate. ATP + D-Fructose <=> ADP + D-Fructose 6-phosphate (R00760, EC 2.7.1.1). Catalysed by hexokinase: TPChic_0505.
- D-Glucosamine => D-Glucosamine 6-phosphate. ATP + D-Glucosamine <=> ADP + D-Glucosamine 6-phosphate (R01961, EC 2.7.1.1). Catalysed by hexokinase: TPChic_0505.

Name of this pathway: Biosynthesis of nucleotide sugars - Treponema pallidum subsp. pallidum Chicago
KEGG pathway tph01250
Class: Pathway map
